E2M01 (sirno/niche_expansion_data): Exchange and demand reactions
Organism: an organism or community that the file does not name
173 reactions.

Boundary reactions, extracellular space, both ways: D-Glucose; H2O; 1,4-alpha-D-glucan; H+; Bicarbonate; L-Leucine; 3-Methylbutanoic acid; 4-Hydroxybenzaldehyde; 4-Hydroxy-benzyl alcohol; 4-Hydroxybenzoate; L-Alanine; Chloride; 5-Methylthio-D-ribose; Dextrin; Starch; L-Arabinose; Acetaldehyde; N-Acetyl-D-glucosamine; Acetate; Choline; N-Acetyl-D-mannosamine; Phosphate; R Acetoin; Ammonium; 2-Oxoglutarate; L-Cysteine; D-Alanine; L-Glutamine; Glycine; L-Threonine; L-Arginine; Maltose; Fe3+; L-Lysine; Ornithine; L-Aspartate; Arsenite; Arsenate; Potassium; L-Proline; Methanol; Butanol; Butyrate (n-C4:0); Calcium; Catechol; Choline sulfate; Citrate; Magnesium; Mn2+; Co2+; Zinc; Succinate; Formate; Cold adapted KDO(2)-lipid (A); Oxalate; CO2; L-Carnitine; Cu2+; Cyanate; O2; L-Glutamate; Decanoate (n-C10:0); D-Lactate; Dimethyl sulfide; Dimethyl sulfoxide; Deoxyribose; Phosphoethanolamine KDO(2)-lipid (A); D-Galacturonate; Ethanolamine; Ethanol; H2; Fe2+; Enterochelin; Fe-enterobactin; D-Fructose; Sn-Glycero-3-phosphocholine; Sn-Glycero-3-phosphoethanolamine; Sn-Glycero-3-phospho-1-inositol; Glycerophosphoserine; D-Galactose; Galactomannan(n=4 repeat units mannose, alpha-1,4 man); Galactomannan (n=600 repeat units mannose, alpha-1,4 man); Galactomannan(n=6 repeat units mannose, alpha-1,4 man); Galactitol; D-Glucosamine; Reduced glutathione; Glucomannan (n=4 repeat units, glc beta-1,4 man); Glucomannan (n=600 repeat units, glc beta-1,4 man); Glucomannan (n=6 repeat units, glc beta-1,4 man); D-Glucuronate; Beta-1,3/1,4-glucan (Barley, n=6, Glc beta1->3,4 Glc); Beta-1,3/1,4-glucan (Barley, n=4, Glc beta1->3,4 Glc); Glycerol 3-phosphate; Glycine betaine; Glycerol 2-phosphate; Glycolate; Glycerol; 4-Amino-4-deoxy-L-arabinose modified core oligosaccharide lipid A (G. metallireducens, variant 1); Oxidized glutathione; Hydrogen peroxide; Guanine; Hydrogen sulfide; Protoheme; L-Histidine; 4-Hydroxyphenylacetate; Hypoxanthine; Taurine; Isobutyrate; L-Isoleucine; Myo-Inositol; KDO(2)-lipid IV(A); Lactose; L-alanine-L-glutamate; L-Cysteate; KDO(2)-lipid (A); L-Lactate; Laminaribiose; Laminarin (n=30 repeat units, beta -1,3 glc); Maltopentaose; D-Mannose; Melibiose; L-Methionine; L Methionine S oxide; L methionine R oxide; D-Mannitol; Molybdate; Undecaprenyl diphosphate; Methanesulfonate; Nitrogen; NMN; Nitrite; N Ribosylnicotinamide C11H15N2O5; Nitrate; Octanoate (n-C8:0); Phthiocerol dimycocerosate A (Mtb); Propionate (n-C3:0); L-Prolinylglycine; Putrescine; P-methyltoluene; Pyridoxine; Pyruvate; Sulfate; L-Valine; Spermidine; D-Ribose; Salmochelin-S2-Fe-III; Salmochelin-S4-Fe-III; Salmochelin-S4; Salmochelin-SX; D-Sorbitol.
Boundary reactions, extracellular space, both ways: Sulfite; Sulfur; Sucrose; Thiamin; Toluene; Trehalose; Thiosulfate; Undecaprenyl phosphate; Xanthosine; Xylan (12 backbone units, 3 glcur side chain); Xylan (4 backbone units, 1 glcur side chain); Xylan (8 backbone units, 2 glcur side chain); Xylotriose; D-Xylose; Xylobiose.
Boundary reactions, cytosol, leaves the system: 2-Octaprenyl-6-hydroxyphenol; 4-Hydroxy-benzyl alcohol; 5'-deoxyribose; Bis-molybdopterin guanine dinucleotide; Heme O; Lipoate (protein bound); Molybdate; Siroheme.